A KEGG organism pathway
Organism: Selenomonas dianae (Prokaryotes > Bacteria > other Bacillota > Selenomonas)
Projected from a reference pathway through KEGG orthologs, so not all of it need apply to this organism.

[Reaction sequence 1]
Step 1: D-Fructose 6-phosphate => D-Glucosamine 6-phosphate. L-Glutamine + D-Fructose 6-phosphate <=> L-Glutamate + D-Glucosamine 6-phosphate (R00768, EC 2.6.1.16). Catalysed by glutamine---fructose-6-phosphate transaminase (isomerizing): glmS (QU667_05670).
Step 2: D-Glucosamine 6-phosphate => alpha-D-Glucosamine 1-phosphate. alpha-D-Glucosamine 1-phosphate <=> D-Glucosamine 6-phosphate (R02060, EC 5.4.2.10). Catalysed by phosphoglucosamine mutase: glmM (QU667_08695).
Step 3: alpha-D-Glucosamine 1-phosphate => N-Acetyl-alpha-D-glucosamine 1-phosphate. Acetyl-CoA + alpha-D-Glucosamine 1-phosphate <=> CoA + N-Acetyl-alpha-D-glucosamine 1-phosphate (R05332, EC 2.3.1.157). Catalysed by bifunctional UDP-N-acetylglucosamine pyrophosphorylase / glucosamine-1-phosphate N-acetyltransferase: glmU (QU667_07355).
Step 4: N-Acetyl-alpha-D-glucosamine 1-phosphate => UDP-N-acetyl-alpha-D-glucosamine. UTP + N-Acetyl-alpha-D-glucosamine 1-phosphate <=> Diphosphate + UDP-N-acetyl-alpha-D-glucosamine (R00416, EC 2.7.7.23). Catalysed by bifunctional UDP-N-acetylglucosamine pyrophosphorylase / glucosamine-1-phosphate N-acetyltransferase: glmU.
Step 5: UDP-N-acetyl-alpha-D-glucosamine => UDP-N-acetyl-3-(1-carboxyvinyl)-D-glucosamine. Phosphoenolpyruvate + UDP-N-acetyl-alpha-D-glucosamine <=> UDP-N-acetyl-3-(1-carboxyvinyl)-D-glucosamine + Orthophosphate (R00660, EC 2.5.1.7). Catalysed by UDP-N-acetylglucosamine 1-carboxyvinyltransferase: murA (QU667_01670).
Step 6: UDP-N-acetyl-3-(1-carboxyvinyl)-D-glucosamine => UDP-N-acetylmuramate. UDP-N-acetylmuramate + NAD+ <=> UDP-N-acetyl-3-(1-carboxyvinyl)-D-glucosamine + NADH + H+ (R03191, EC 1.3.1.98). Catalysed by UDP-N-acetylmuramate dehydrogenase: murB (QU667_05620). Alternatively: UDP-N-acetylmuramate + NADP+ <=> UDP-N-acetyl-3-(1-carboxyvinyl)-D-glucosamine + NADPH + H+ (R03192, EC 1.3.1.98). Catalysed by UDP-N-acetylmuramate dehydrogenase: murB.

[Reaction sequence 2]
Step 1: Sedoheptulose 7-phosphate <=> D-glycero-beta-D-manno-Heptose 7-phosphate (R05645, EC 5.3.1.28). Catalysed by D-sedoheptulose 7-phosphate isomerase: QU667_11520.
Step 2: D-glycero-beta-D-manno-Heptose 7-phosphate => D-glycero-beta-D-manno-Heptose 1,7-bisphosphate. ATP + D-glycero-beta-D-manno-Heptose 7-phosphate <=> ADP + D-glycero-beta-D-manno-Heptose 1,7-bisphosphate (R05646, EC 2.7.1.167). Catalysed by D-beta-D-heptose 7-phosphate kinase / D-beta-D-heptose 1-phosphate adenosyltransferase: rfaE1 (QU667_00885); D-glycero-beta-D-manno-heptose-7-phosphate kinase: rfaE1 (QU667_00885), QU667_00860.
Step 3: D-glycero-beta-D-manno-Heptose 1,7-bisphosphate => D-glycero-beta-D-manno-Heptose 1-phosphate. D-glycero-beta-D-manno-Heptose 1,7-bisphosphate + H2O <=> D-glycero-beta-D-manno-Heptose 1-phosphate + Orthophosphate (R05647, EC 3.1.3.82). Catalysed by D-glycero-D-manno-heptose 1,7-bisphosphate phosphatase: QU667_00895.
Step 4: D-glycero-beta-D-manno-Heptose 1-phosphate => ADP-D-glycero-beta-D-manno-heptose. ATP + D-glycero-beta-D-manno-Heptose 1-phosphate <=> Diphosphate + ADP-D-glycero-beta-D-manno-heptose (R05644, EC 2.7.7.70). Catalysed by D-beta-D-heptose 7-phosphate kinase / D-beta-D-heptose 1-phosphate adenosyltransferase: rfaE1; D-glycero-beta-D-manno-heptose 1-phosphate adenylyltransferase: rfaE2 (QU667_00865).
Step 5: ADP-D-glycero-beta-D-manno-heptose <=> ADP-L-glycero-beta-D-manno-heptose (R05176, EC 5.1.3.20). Catalysed by ADP-L-glycero-D-manno-heptose 6-epimerase: rfaD (QU667_00890).

[Reaction sequence 3]
Step 1: D-Ribulose 5-phosphate => D-Arabinose 5-phosphate. D-Arabinose 5-phosphate <=> D-Ribulose 5-phosphate (R01530, EC 5.3.1.13). Catalysed by arabinose-5-phosphate isomerase: QU667_09315.
Step 2: D-Arabinose 5-phosphate => 3-Deoxy-D-manno-octulosonate 8-phosphate. 3-Deoxy-D-manno-octulosonate 8-phosphate + Orthophosphate <=> Phosphoenolpyruvate + D-Arabinose 5-phosphate + H2O (R03254, EC 2.5.1.55). Catalysed by 2-dehydro-3-deoxyphosphooctonate aldolase (KDO 8-P synthase): kdsA (QU667_09320).
Step 3: 3-Deoxy-D-manno-octulosonate 8-phosphate => 3-Deoxy-D-manno-octulosonate. 3-Deoxy-D-manno-octulosonate 8-phosphate + H2O <=> 3-Deoxy-D-manno-octulosonate + Orthophosphate (R03350, EC 3.1.3.45). Catalysed by 3-deoxy-D-manno-octulosonate 8-phosphate phosphatase (KDO 8-P phosphatase): QU667_09310.
Step 4: 3-Deoxy-D-manno-octulosonate => CMP-3-deoxy-D-manno-octulosonate. CTP + 3-Deoxy-D-manno-octulosonate <=> Diphosphate + CMP-3-deoxy-D-manno-octulosonate (R03351, EC 2.7.7.38). Catalysed by 3-deoxy-manno-octulosonate cytidylyltransferase (CMP-KDO synthetase): kdsB (QU667_09325).

[Reaction sequence 4]
Step 1: D-Glucose 1-phosphate => dTDP-glucose. dTTP + D-Glucose 1-phosphate <=> Diphosphate + dTDP-glucose (R02328, EC 2.7.7.24). Catalysed by glucose-1-phosphate thymidylyltransferase: rfbA (QU667_07590).
Step 2: dTDP-glucose => dTDP-4-oxo-6-deoxy-D-glucose. dTDP-glucose <=> dTDP-4-oxo-6-deoxy-D-glucose + H2O (R06513, EC 4.2.1.46). Catalysed by dTDP-glucose 4,6-dehydratase: rfbB (QU667_04420).
Step 3: dTDP-4-oxo-6-deoxy-D-glucose <=> dTDP-4-dehydro-beta-L-rhamnose (R06514, EC 5.1.3.13). Catalysed by dTDP-4-dehydrorhamnose 3,5-epimerase: rfbC (QU667_07585).
Step 4: dTDP-4-dehydro-beta-L-rhamnose => dTDP-L-rhamnose. dTDP-L-rhamnose + NADP+ <=> dTDP-4-dehydro-beta-L-rhamnose + NADPH + H+ (R02777, EC 1.1.1.133). Catalysed by dTDP-4-dehydrorhamnose reductase: rfbD (QU667_10175).

[Reaction sequence 5]
Step 1: UDP-N-acetyl-alpha-D-glucosamine => UDP-N-acetyl-2-amino-2-deoxy-D-glucuronate. UDP-N-acetyl-alpha-D-glucosamine + 2 NAD+ + H2O <=> UDP-N-acetyl-2-amino-2-deoxy-D-glucuronate + 2 NADH + 2 H+ (R00421, EC 1.1.1.136). Catalysed by UDP-N-acetyl-D-glucosamine/UDP-N-acetyl-D-galactosamine dehydrogenase: QU667_06845.
Step 2: UDP-N-acetyl-2-amino-2-deoxy-D-glucuronate <=> UDP-N-acetyl-D-galactosaminuronic acid (R08706, EC 5.1.3.45). Catalysed by UDP-N-acetylglucosamine/UDP-N-acetyl-alpha-D-glucosaminouronate 4-epimerase: QU667_02515.
Step 3: From the substrate of step 1: UDP-N-acetyl-alpha-D-glucosamine <=> UDP-N-acetyl-D-galactosamine (R00418, EC 5.1.3.7). Catalysed by UDP-N-acetylglucosamine/UDP-N-acetyl-alpha-D-glucosaminouronate 4-epimerase: QU667_02515.
Step 4: UDP-N-acetyl-D-galactosamine => UDP-N-acetyl-D-galactosaminuronic acid. UDP-N-acetyl-D-galactosamine + 2 NAD+ + H2O <=> UDP-N-acetyl-D-galactosaminuronic acid + 2 NADH + 2 H+ (R06894, EC 1.1.1.-). Catalysed by UDP-N-acetyl-D-glucosamine/UDP-N-acetyl-D-galactosamine dehydrogenase: QU667_06845.

[Reaction sequence 6]
Step 1: D-Mannose => D-Mannose 6-phosphate. ATP + D-Mannose <=> ADP + D-Mannose 6-phosphate (R01326, EC 2.7.1.1). Catalysed by hexokinase: QU667_01730.
Step 2: D-Mannose 6-phosphate <=> D-Mannose 1-phosphate (R01818, EC 5.4.2.8). Catalysed by phosphomannomutase: QU667_02630.
Step 3: D-Mannose 1-phosphate => GDP-mannose. GTP + D-Mannose 1-phosphate <=> Diphosphate + GDP-mannose (R00885, EC 2.7.7.13). Catalysed by mannose-1-phosphate guanylyltransferase / mannose-6-phosphate isomerase: QU667_10730.

[Reaction sequence 7]
Step 1: alpha-D-Galactose => alpha-D-Galactose 1-phosphate. ATP + alpha-D-Galactose <=> ADP + alpha-D-Galactose 1-phosphate (R01092, EC 2.7.1.6). Catalysed by galactokinase: QU667_08230.
Step 2: alpha-D-Galactose 1-phosphate => UDP-alpha-D-galactose. UDP-glucose + alpha-D-Galactose 1-phosphate <=> D-Glucose 1-phosphate + UDP-alpha-D-galactose (R00955, EC 2.7.7.12). Catalysed by UDPglucose--hexose-1-phosphate uridylyltransferase: QU667_08220.

[Reaction sequence 8]
Step 1: GDP-mannose => GDP-4-dehydro-6-deoxy-D-mannose. GDP-mannose <=> GDP-4-dehydro-6-deoxy-D-mannose + H2O (R00888, EC 4.2.1.47). Catalysed by GDPmannose 4,6-dehydratase: gmd (QU667_10735).
Step 2: GDP-4-dehydro-6-deoxy-D-mannose => GDP-L-fucose. GDP-L-fucose + NADP+ <=> GDP-4-dehydro-6-deoxy-D-mannose + NADPH + H+ (R05692, EC 1.1.1.271). Catalysed by GDP-L-fucose synthase: QU667_10725.

[Reaction sequence 9]
Step 1: UDP-N-acetyl-alpha-D-glucosamine <=> UDP-N-acetyl-D-mannosamine (R00420, EC 5.1.3.14). Catalysed by UDP-N-acetylglucosamine 2-epimerase (non-hydrolysing): wecB (QU667_01710).
Step 2: UDP-N-acetyl-D-mannosamine => UDP-N-acetyl-D-mannosaminouronate. UDP-N-acetyl-D-mannosamine + 2 NAD+ + H2O <=> UDP-N-acetyl-D-mannosaminouronate + 2 NADH + 2 H+ (R03317, EC 1.1.1.336). Catalysed by UDP-N-acetyl-D-mannosaminuronic acid dehydrogenase: wecC (QU667_02445).

[Reaction sequence 10]
Step 1: UDP-glucose <=> UDP-alpha-D-galactose (R00291, EC 5.1.3.2). Catalysed by UDP-glucose 4-epimerase: galE (QU667_08225), QU667_10775.
Step 2: UDP-alpha-D-galactose <=> UDP-alpha-D-galactofuranose (R00505, EC 5.4.99.9). Catalysed by UDP-galactopyranose mutase: glf (QU667_02505).

[Reaction sequence 11 (genes listed for only part of it)]
Step 1: D-Glucose 1-phosphate => CDP-glucose. CTP + D-Glucose 1-phosphate <=> Diphosphate + CDP-glucose (R00956, EC 2.7.7.33). Catalysed by glucose-1-phosphate cytidylyltransferase: rfbF (QU667_03515).
Step 2: CDP-glucose => CDP-4-dehydro-6-deoxy-D-glucose. CDP-glucose <=> CDP-4-dehydro-6-deoxy-D-glucose + H2O (R02426, EC 4.2.1.45). Catalysed by CDP-glucose 4,6-dehydratase: rfbG (QU667_10090).
Step 3: CDP-4-dehydro-6-deoxy-D-glucose => CDP-4-dehydro-3,6-dideoxy-D-glucose. CDP-4-dehydro-3,6-dideoxy-D-glucose + NAD+ + H2O <=> CDP-4-dehydro-6-deoxy-D-glucose + NADH + H+ (R03391, EC 1.17.1.1). Catalysed by CDP-4-dehydro-6-deoxyglucose reductase, E1: rfbH (QU667_10030). Alternatively: CDP-4-dehydro-3,6-dideoxy-D-glucose + NADP+ + H2O <=> CDP-4-dehydro-6-deoxy-D-glucose + NADPH + H+ (R03392, EC 1.17.1.1). Catalysed by CDP-4-dehydro-6-deoxyglucose reductase, E1: rfbH.
Step 4: CDP-4-dehydro-3,6-dideoxy-D-glucose => CDP-abequose. Reaction R08711. No gene is listed for this step.

[Reaction sequence 12 (genes listed for only part of it)]
Step 1: alpha-D-Glucose => alpha-D-Glucose 6-phosphate. ATP + alpha-D-Glucose <=> ADP + alpha-D-Glucose 6-phosphate (R01786, EC 2.7.1.1). Catalysed by hexokinase: QU667_01730.
Step 2: alpha-D-Glucose 6-phosphate => D-Glucose 1-phosphate. Reaction R00959. No gene is listed for this step.
Step 3: D-Glucose 1-phosphate => UDP-glucose. UTP + D-Glucose 1-phosphate <=> Diphosphate + UDP-glucose (R00289, EC 2.7.7.9). Catalysed by UTP--glucose-1-phosphate uridylyltransferase: galU (QU667_05365).

[Reaction sequence 13 (genes listed for only part of it)]
Step 1: Sedoheptulose 7-phosphate <=> D-glycero-alpha-D-manno-Heptose 7-phosphate (R09769, EC 5.3.1.28). Catalysed by D-sedoheptulose 7-phosphate isomerase: QU667_11520.
Step 2: D-glycero-alpha-D-manno-Heptose 7-phosphate => D-glycero-alpha-D-manno-Heptose 1,7-bisphosphate. Reaction R09770. No gene is listed for this step.
Step 3: D-glycero-alpha-D-manno-Heptose 1,7-bisphosphate => D-glycero-alpha-D-manno-Heptose 1-phosphate. D-glycero-alpha-D-manno-Heptose 1,7-bisphosphate + H2O <=> D-glycero-alpha-D-manno-Heptose 1-phosphate + Orthophosphate (R09771, EC 3.1.3.83). Catalysed by D-glycero-D-manno-heptose 1,7-bisphosphate phosphatase: QU667_00895.
Step 4: D-glycero-alpha-D-manno-Heptose 1-phosphate => GDP-D-glycero-alpha-D-manno-heptose. Reaction R09772. No gene is listed for this step.

[Further reactions]
N-Acetyl-D-mannosamine 6-phosphate => N-Acetylneuraminate 9-phosphate. N-Acetylneuraminate 9-phosphate + Orthophosphate <=> N-Acetyl-D-mannosamine 6-phosphate + Phosphoenolpyruvate + H2O (R04435, EC 2.5.1.56). Catalysed by N-acetylneuraminate synthase: QU667_10085.
D-Fructose 6-phosphate <=> D-Mannose 6-phosphate. D-Mannose 6-phosphate <=> D-Fructose 6-phosphate (R00772, EC 5.3.1.8). Catalysed by mannose-6-phosphate isomerase: QU667_03385; mannose-1-phosphate guanylyltransferase / mannose-6-phosphate isomerase: QU667_10730.
N-Acetyl-D-mannosamine => N-Acetylneuraminate. N-Acetylneuraminate + Orthophosphate <=> N-Acetyl-D-mannosamine + Phosphoenolpyruvate + H2O (R01804, EC 2.5.1.56). Catalysed by N-acetylneuraminate synthase: QU667_10085.
3-Deoxy-D-glycero-D-galacto-non-2-ulopyranosonate 9-phosphate => 3-Deoxy-D-glycero-D-galacto-non-2-ulopyranosonate. 3-Deoxy-D-glycero-D-galacto-non-2-ulopyranosonate 9-phosphate + H2O <=> 3-Deoxy-D-glycero-D-galacto-non-2-ulopyranosonate + Orthophosphate (R11440, EC 3.1.3.103). Catalysed by 3-deoxy-D-glycero-D-galacto-nononate 9-phosphatase: QU667_10080.
UDP-glucose => UDP-glucuronate. UDP-glucose + H2O + 2 NAD+ <=> UDP-glucuronate + 2 NADH + 2 H+ (R00286, EC 1.1.1.22). Catalysed by UDPglucose 6-dehydrogenase: QU667_10800.
D-Glucose 1-phosphate => ADP-glucose. ATP + D-Glucose 1-phosphate <=> Diphosphate + ADP-glucose (R00948, EC 2.7.7.27). Catalysed by glucose-1-phosphate adenylyltransferase: QU667_02705, glgD (QU667_02710).
alpha-D-Glucose 6-phosphate <=> D-Fructose 6-phosphate (R13199, EC 5.3.1.9). Catalysed by glucose-6-phosphate isomerase: QU667_02635.
UDP-L-arabinose <=> UDP-L-arabinofuranose (R09009, EC 5.4.99.9). Catalysed by UDP-galactopyranose mutase: glf.
D-Fructose => D-Fructose 6-phosphate. ATP + D-Fructose <=> ADP + D-Fructose 6-phosphate (R00760, EC 2.7.1.1). Catalysed by hexokinase: QU667_01730.
D-Glucosamine => D-Glucosamine 6-phosphate. ATP + D-Glucosamine <=> ADP + D-Glucosamine 6-phosphate (R01961, EC 2.7.1.1). Catalysed by hexokinase: QU667_01730.

This pathway is Biosynthesis of nucleotide sugars - Selenomonas dianae.
KEGG pathway sdia01250
Class: Pathway map

[Modules complete in this genome]
CMP-KDO biosynthesis, ribulose-5P => CMP-KDO (M00063)
ADP-LDmanHep biosynthesis, sedoheptulose-7P => ADP-LDmanHep (M00064)
UDP-Gal biosynthesis, Gal => UDP-Gal (M00554)
dTDP-L-Rha biosynthesis, Glc-1P => dTDP-L-Rha (M00793)
UDP-GlcNAc biosynthesis, prokaryotes, Fru-6P => UDP-GlcNAc (M00909)
UDP-MurNAc biosynthesis, Fru-6P => UDP-MurNAc (M00995)
GDP-L-Fuc biosynthesis, GDP-Man => GDP-L-Fuc (M01016)
UDP-GalNAcA biosynthesis, UDP-GlcNAc => UDP-GalNAcA (M01036)
UDP-ManNAcA biosynthesis, UDP-GlcNAc => UDP-ManNAcA (M01014)
UDP-Galf biosynthesis, UDP-Glc => UDP-Galf (M01004)
GDP-Man biosynthesis, Man => GDP-Man (M01015)
GDP-Man biosynthesis, Fru-6P => GDP-Man (M01000)
